Streptomycin biosynthesis in Lactobacillus taiwanensis
Subsystem of Lactobacillus taiwanensis strain 107d (Tjmoutinho/Lactobacillus), a genome-scale metabolic model of Lactobacillus taiwanensis. It holds 5 reactions and 6 genes.
The model file names no subsystems; reactions are grouped by the subsystem or pathway that their identifiers have in BiGG, VMH, KEGG or MetaCyc, so a group may be only a fragment of its pathway.

1. dTTP:alpha-D-glucose-1-phosphate thymidylyltransferase (rxn01675_c), EC 2.7.7.24
   Glucose-1-phosphate + TTP ⇌ PPi + dTDPglucose  (cytosol)
   Genes: 508451_._23_._peg_._1218

2. dTDPglucose 4,6-hydro-lyase (rxn01997_c), EC 4.2.1.46
   dTDPglucose → H2O + dTDP-4-oxo-6-deoxy-D-glucose  (cytosol)
   Genes: 508451_._23_._peg_._1219

3. dTDP-4-dehydro-6-deoxy-D-glucose 3,5-epimerase (rxn02000_c), EC 5.1.3.13
   dTDP-4-oxo-6-deoxy-D-glucose ⇌ dTDP-4-oxo-L-rhamnose  (cytosol)
   Genes: 508451_._23_._peg_._1217

4. dTDP-6-deoxy-L-mannose:NADP+ 4-oxidoreductase (rxn02003_c), EC 1.1.1.133
   NADP + dTDP-rhamnose ⇌ NADPH + H+ + dTDP-4-oxo-L-rhamnose  (cytosol)
   Genes: 508451_._23_._peg_._1216 or 508451_._23_._peg_._1216

5. ATP:streptomycin 6-phosphotransferase (rxn01593_c), EC 2.7.1.72
   ATP + Streptomycin ⇌ ADP + Streptomycin 6-phosphate  (cytosol)
   Genes: 508451_._23_._peg_._964 or 508451_._23_._peg_._965

Genes: 508451_._23_._peg_._1217, 508451_._23_._peg_._1219, 508451_._23_._peg_._1218, 508451_._23_._peg_._964, 508451_._23_._peg_._965, 508451_._23_._peg_._1216